Quorum sensing - Psychromonas sp. GE-S-Ul-11
KEGG pathway psys02024
Organism: Psychromonas sp. GE-S-Ul-11 (Prokaryotes > Bacteria > other Gammaproteobacteria > Psychromonas)
The steps and any description are KEGG's general ones. This genome's genes are matched to them by orthology.
Only part of this genome's gene assignments is listed here.
Class: Cellular Processes > Cellular community - prokaryotes

Genes:
ACJ3XG_05715: ABC transporter permease [K02053]
ACJ3XG_05720: ABC transporter permease [K02054]
secG (ACJ3XG_03435): preprotein translocase subunit SecG [K03075]
secY (ACJ3XG_06870): preprotein translocase subunit SecY [K03076]
crp (ACJ3XG_08770): CRP/FNR family transcriptional regulator, cyclic AMP receptor protein [K10914]
oppB (ACJ3XG_00335): oligopeptide ABC transporter permease OppB [K15581]
